# Acyl-CoA wax alcohol acyltransferase 2 (gene AWAT2, UniProt Q6E213, HMDBP07279, locus Xq13.1); also called Diacylglycerol O-acyltransferase 2-like protein 4, Diacylglycerol O-acyltransferase candidate 4, Long-chain-alcohol O-fatty-acyltransferase 2, Multifunctional O-acyltransferase, Wax synthase, hDC4, hWS, Acyl-CoA retinol O-fatty-acyltransferase, ARAT, Retinol O-fatty-acyltransferase (part 1 of 2)

Organism: Homo sapiens
Type: enzyme
EC: 2.3.1.75, 2.3.1.76, 2.3.1.20
Location: Endoplasmic reticulum membrane; Multi-pass membrane protein
General function: Involved in transferase activity, transferring acyl groups other than amino-acyl groups
Specific function: Acyltransferase that predominantly esterify long chain (wax) alcohols with acyl-CoA-derived fatty acids to produce wax esters. Wax esters are enriched in sebum, suggesting that it plays a central role in lipid metabolism in skin. Has no activity using decyl alcohol and significantly prefers the C16 and C18 alcohols. May also have 2-acylglycerol O-acyltransferase (MGAT) and acyl-CoA:retinol acyltransferase (ARAT) activities, to catalyze the synthesis of diacylglycerols and retinyl esters; however this activity is unclear in vivo.
Domains: DAGAT (PF03982)

## Reactions
Acyl-CoA+a long-chain alcohol = Coenzyme A+a long-chain ester (experimental data)
Acyl-CoA+Vitamin A = Coenzyme A+Retinyl ester (experimental data; R02366)
reaction R02367 (experimental data)

## Pathways
Retinol metabolism (map00830); Vitamin digestion and absorption (map04977)

## Associated metabolites
DG(14:0/14:0/0:0); DG(14:0/14:1(9Z)/0:0); DG(14:0/15:0/0:0); DG(14:0/16:0/0:0); DG(14:0/16:1(9Z)/0:0); DG(14:0/18:0/0:0); DG(14:0/18:1(11Z)/0:0); DG(14:0/18:1(9Z)/0:0); DG(14:0/18:2(9Z,12Z)/0:0); DG(14:0/18:3(6Z,9Z,12Z)/0:0); DG(14:0/18:3(9Z,12Z,15Z)/0:0); DG(14:0/18:4(6Z,9Z,12Z,15Z)/0:0); DG(14:0/20:0/0:0); DG(14:0/20:1(11Z)/0:0); DG(14:0/20:2(11Z,14Z)/0:0); DG(14:0/20:3(5Z,8Z,11Z)/0:0); DG(14:0/20:3(8Z,11Z,14Z)/0:0); DG(14:0/20:4(5Z,8Z,11Z,14Z)/0:0); DG(14:0/20:4(8Z,11Z,14Z,17Z)/0:0); DG(14:0/20:5(5Z,8Z,11Z,14Z,17Z)/0:0); DG(14:0/22:0/0:0); DG(14:0/22:1(13Z)/0:0); DG(14:0/22:2(13Z,16Z)/0:0); DG(14:0/22:4(7Z,10Z,13Z,16Z)/0:0); DG(14:0/22:5(4Z,7Z,10Z,13Z,16Z)/0:0); DG(14:0/22:5(7Z,10Z,13Z,16Z,19Z)/0:0); DG(14:0/22:6(4Z,7Z,10Z,13Z,16Z,19Z)/0:0); DG(14:0/24:0/0:0); DG(14:0/24:1(15Z)/0:0); DG(14:1(9Z)/14:0/0:0); DG(14:1(9Z)/14:1(9Z)/0:0); DG(14:1(9Z)/15:0/0:0); DG(14:1(9Z)/16:0/0:0); DG(14:1(9Z)/16:1(9Z)/0:0); DG(14:1(9Z)/18:0/0:0); DG(14:1(9Z)/18:1(11Z)/0:0); DG(14:1(9Z)/18:1(9Z)/0:0); DG(14:1(9Z)/18:2(9Z,12Z)/0:0); DG(14:1(9Z)/18:3(6Z,9Z,12Z)/0:0); DG(14:1(9Z)/18:3(9Z,12Z,15Z)/0:0); DG(14:1(9Z)/18:4(6Z,9Z,12Z,15Z)/0:0); DG(14:1(9Z)/20:0/0:0); DG(14:1(9Z)/20:1(11Z)/0:0); DG(14:1(9Z)/20:2(11Z,14Z)/0:0); DG(14:1(9Z)/20:3(5Z,8Z,11Z)/0:0); DG(14:1(9Z)/20:3(8Z,11Z,14Z)/0:0); DG(14:1(9Z)/20:4(5Z,8Z,11Z,14Z)/0:0); DG(14:1(9Z)/20:4(8Z,11Z,14Z,17Z)/0:0); DG(14:1(9Z)/20:5(5Z,8Z,11Z,14Z,17Z)/0:0); DG(14:1(9Z)/22:0/0:0); DG(14:1(9Z)/22:1(13Z)/0:0); DG(14:1(9Z)/22:2(13Z,16Z)/0:0); DG(14:1(9Z)/22:4(7Z,10Z,13Z,16Z)/0:0); DG(14:1(9Z)/22:5(4Z,7Z,10Z,13Z,16Z)/0:0); DG(14:1(9Z)/22:5(7Z,10Z,13Z,16Z,19Z)/0:0); DG(14:1(9Z)/22:6(4Z,7Z,10Z,13Z,16Z,19Z)/0:0); DG(14:1(9Z)/24:0/0:0); DG(14:1(9Z)/24:1(15Z)/0:0); DG(15:0/14:0/0:0); DG(15:0/14:1(9Z)/0:0); DG(15:0/15:0/0:0); DG(15:0/16:0/0:0); DG(15:0/16:1(9Z)/0:0); DG(15:0/18:0/0:0); DG(15:0/18:1(11Z)/0:0); DG(15:0/18:1(9Z)/0:0); DG(15:0/18:2(9Z,12Z)/0:0); DG(15:0/18:3(6Z,9Z,12Z)/0:0); DG(15:0/18:3(9Z,12Z,15Z)/0:0); DG(15:0/18:4(6Z,9Z,12Z,15Z)/0:0); DG(15:0/20:0/0:0); DG(15:0/20:1(11Z)/0:0); DG(15:0/20:2(11Z,14Z)/0:0); DG(15:0/20:3(5Z,8Z,11Z)/0:0); DG(15:0/20:3(8Z,11Z,14Z)/0:0); DG(15:0/20:4(5Z,8Z,11Z,14Z)/0:0); DG(15:0/20:4(8Z,11Z,14Z,17Z)/0:0); DG(15:0/20:5(5Z,8Z,11Z,14Z,17Z)/0:0); DG(15:0/22:0/0:0); DG(15:0/22:1(13Z)/0:0); DG(15:0/22:2(13Z,16Z)/0:0); DG(15:0/22:4(7Z,10Z,13Z,16Z)/0:0); DG(15:0/22:5(4Z,7Z,10Z,13Z,16Z)/0:0); DG(15:0/22:5(7Z,10Z,13Z,16Z,19Z)/0:0); DG(15:0/22:6(4Z,7Z,10Z,13Z,16Z,19Z)/0:0); DG(15:0/24:0/0:0); DG(15:0/24:1(15Z)/0:0); DG(16:0/14:0/0:0); DG(16:0/14:1(9Z)/0:0); DG(16:0/15:0/0:0); DG(16:0/16:0/0:0); DG(16:0/16:1(9Z)/0:0); DG(16:0/18:0/0:0); DG(16:0/18:1(11Z)/0:0); DG(16:0/18:1(9Z)/0:0); DG(16:0/18:2(9Z,12Z)/0:0); DG(16:0/18:3(6Z,9Z,12Z)/0:0); DG(16:0/18:3(9Z,12Z,15Z)/0:0); DG(16:0/18:4(6Z,9Z,12Z,15Z)/0:0); DG(16:0/20:0/0:0); DG(16:0/20:1(11Z)/0:0); DG(16:0/20:2(11Z,14Z)/0:0); DG(16:0/20:3(5Z,8Z,11Z)/0:0); DG(16:0/20:3(8Z,11Z,14Z)/0:0); DG(16:0/20:4(5Z,8Z,11Z,14Z)/0:0); DG(16:0/20:4(8Z,11Z,14Z,17Z)/0:0); DG(16:0/20:5(5Z,8Z,11Z,14Z,17Z)/0:0); DG(16:0/22:0/0:0); DG(16:0/22:1(13Z)/0:0); DG(16:0/22:2(13Z,16Z)/0:0); DG(16:0/22:4(7Z,10Z,13Z,16Z)/0:0); DG(16:0/22:5(4Z,7Z,10Z,13Z,16Z)/0:0); DG(16:0/22:5(7Z,10Z,13Z,16Z,19Z)/0:0); DG(16:0/22:6(4Z,7Z,10Z,13Z,16Z,19Z)/0:0); DG(16:0/24:0/0:0); DG(16:0/24:1(15Z)/0:0); DG(16:1(9Z)/14:0/0:0); DG(16:1(9Z)/14:1(9Z)/0:0); DG(16:1(9Z)/15:0/0:0); DG(16:1(9Z)/16:0/0:0); DG(16:1(9Z)/16:1(9Z)/0:0); DG(16:1(9Z)/18:0/0:0); DG(16:1(9Z)/18:1(11Z)/0:0); DG(16:1(9Z)/18:1(9Z)/0:0); DG(16:1(9Z)/18:2(9Z,12Z)/0:0); DG(16:1(9Z)/18:3(6Z,9Z,12Z)/0:0); DG(16:1(9Z)/18:3(9Z,12Z,15Z)/0:0); DG(16:1(9Z)/18:4(6Z,9Z,12Z,15Z)/0:0); DG(16:1(9Z)/20:0/0:0); DG(16:1(9Z)/20:1(11Z)/0:0); DG(16:1(9Z)/20:2(11Z,14Z)/0:0); DG(16:1(9Z)/20:3(5Z,8Z,11Z)/0:0); DG(16:1(9Z)/20:3(8Z,11Z,14Z)/0:0); DG(16:1(9Z)/20:4(5Z,8Z,11Z,14Z)/0:0); DG(16:1(9Z)/20:4(8Z,11Z,14Z,17Z)/0:0); DG(16:1(9Z)/20:5(5Z,8Z,11Z,14Z,17Z)/0:0); DG(16:1(9Z)/22:0/0:0); DG(16:1(9Z)/22:1(13Z)/0:0); DG(16:1(9Z)/22:2(13Z,16Z)/0:0); DG(16:1(9Z)/22:4(7Z,10Z,13Z,16Z)/0:0); DG(16:1(9Z)/22:5(4Z,7Z,10Z,13Z,16Z)/0:0); DG(16:1(9Z)/22:5(7Z,10Z,13Z,16Z,19Z)/0:0); DG(16:1(9Z)/22:6(4Z,7Z,10Z,13Z,16Z,19Z)/0:0); DG(16:1(9Z)/24:0/0:0); DG(16:1(9Z)/24:1(15Z)/0:0); DG(18:0/14:0/0:0); DG(18:0/14:1(9Z)/0:0); DG(18:0/15:0/0:0); DG(18:0/16:0/0:0); DG(18:0/16:1(9Z)/0:0); DG(18:0/18:0/0:0); DG(18:0/18:1(11Z)/0:0); DG(18:0/18:1(9Z)/0:0); DG(18:0/18:2(9Z,12Z)/0:0); DG(18:0/18:3(6Z,9Z,12Z)/0:0); DG(18:0/18:3(9Z,12Z,15Z)/0:0); DG(18:0/18:4(6Z,9Z,12Z,15Z)/0:0); DG(18:0/20:0/0:0); DG(18:0/20:1(11Z)/0:0); DG(18:0/20:2(11Z,14Z)/0:0); DG(18:0/20:3(5Z,8Z,11Z)/0:0); DG(18:0/20:3(8Z,11Z,14Z)/0:0); DG(18:0/20:4(5Z,8Z,11Z,14Z)/0:0); DG(18:0/20:4(8Z,11Z,14Z,17Z)/0:0); DG(18:0/20:5(5Z,8Z,11Z,14Z,17Z)/0:0); DG(18:0/22:0/0:0); DG(18:0/22:1(13Z)/0:0); DG(18:0/22:2(13Z,16Z)/0:0); DG(18:0/22:4(7Z,10Z,13Z,16Z)/0:0); DG(18:0/22:5(4Z,7Z,10Z,13Z,16Z)/0:0); DG(18:0/22:5(7Z,10Z,13Z,16Z,19Z)/0:0); DG(18:0/22:6(4Z,7Z,10Z,13Z,16Z,19Z)/0:0); DG(18:0/24:0/0:0); DG(18:0/24:1(15Z)/0:0); DG(18:1(11Z)/14:0/0:0); DG(18:1(11Z)/14:1(9Z)/0:0); DG(18:1(11Z)/15:0/0:0); DG(18:1(11Z)/16:0/0:0); DG(18:1(11Z)/16:1(9Z)/0:0); DG(18:1(11Z)/18:0/0:0); DG(18:1(11Z)/18:1(11Z)/0:0); DG(18:1(11Z)/18:1(9Z)/0:0); DG(18:1(11Z)/18:2(9Z,12Z)/0:0); DG(18:1(11Z)/18:3(6Z,9Z,12Z)/0:0); DG(18:1(11Z)/18:3(9Z,12Z,15Z)/0:0); DG(18:1(11Z)/18:4(6Z,9Z,12Z,15Z)/0:0); DG(18:1(11Z)/20:0/0:0); DG(18:1(11Z)/20:1(11Z)/0:0); DG(18:1(11Z)/20:2(11Z,14Z)/0:0); DG(18:1(11Z)/20:3(5Z,8Z,11Z)/0:0); DG(18:1(11Z)/20:3(8Z,11Z,14Z)/0:0); DG(18:1(11Z)/20:4(5Z,8Z,11Z,14Z)/0:0); DG(18:1(11Z)/20:4(8Z,11Z,14Z,17Z)/0:0); DG(18:1(11Z)/20:5(5Z,8Z,11Z,14Z,17Z)/0:0); DG(18:1(11Z)/22:0/0:0); DG(18:1(11Z)/22:1(13Z)/0:0); DG(18:1(11Z)/22:2(13Z,16Z)/0:0); DG(18:1(11Z)/22:4(7Z,10Z,13Z,16Z)/0:0); DG(18:1(11Z)/22:5(4Z,7Z,10Z,13Z,16Z)/0:0); DG(18:1(11Z)/22:5(7Z,10Z,13Z,16Z,19Z)/0:0); DG(18:1(11Z)/22:6(4Z,7Z,10Z,13Z,16Z,19Z)/0:0); DG(18:1(11Z)/24:0/0:0); DG(18:1(11Z)/24:1(15Z)/0:0); DG(18:1(9Z)/14:0/0:0); DG(18:1(9Z)/14:1(9Z)/0:0); DG(18:1(9Z)/15:0/0:0); DG(18:1(9Z)/16:0/0:0); DG(18:1(9Z)/16:1(9Z)/0:0); DG(18:1(9Z)/18:0/0:0); DG(18:1(9Z)/18:1(11Z)/0:0); DG(18:1(9Z)/18:1(9Z)/0:0); DG(18:1(9Z)/18:2(9Z,12Z)/0:0); DG(18:1(9Z)/18:3(6Z,9Z,12Z)/0:0); DG(18:1(9Z)/18:3(9Z,12Z,15Z)/0:0); DG(18:1(9Z)/18:4(6Z,9Z,12Z,15Z)/0:0); DG(18:1(9Z)/20:0/0:0); DG(18:1(9Z)/20:1(11Z)/0:0); DG(18:1(9Z)/20:2(11Z,14Z)/0:0); DG(18:1(9Z)/20:3(5Z,8Z,11Z)/0:0); DG(18:1(9Z)/20:3(8Z,11Z,14Z)/0:0); DG(18:1(9Z)/20:4(5Z,8Z,11Z,14Z)/0:0); DG(18:1(9Z)/20:4(8Z,11Z,14Z,17Z)/0:0); DG(18:1(9Z)/20:5(5Z,8Z,11Z,14Z,17Z)/0:0); DG(18:1(9Z)/22:0/0:0); DG(18:1(9Z)/22:1(13Z)/0:0); DG(18:1(9Z)/22:2(13Z,16Z)/0:0); DG(18:1(9Z)/22:4(7Z,10Z,13Z,16Z)/0:0); DG(18:1(9Z)/22:5(4Z,7Z,10Z,13Z,16Z)/0:0); DG(18:1(9Z)/22:5(7Z,10Z,13Z,16Z,19Z)/0:0); DG(18:1(9Z)/22:6(4Z,7Z,10Z,13Z,16Z,19Z)/0:0); DG(18:1(9Z)/24:0/0:0); DG(18:1(9Z)/24:1(15Z)/0:0); DG(18:2(9Z,12Z)/14:0/0:0); DG(18:2(9Z,12Z)/14:1(9Z)/0:0); DG(18:2(9Z,12Z)/15:0/0:0); DG(18:2(9Z,12Z)/16:0/0:0); DG(18:2(9Z,12Z)/16:1(9Z)/0:0); DG(18:2(9Z,12Z)/18:0/0:0); DG(18:2(9Z,12Z)/18:1(11Z)/0:0); DG(18:2(9Z,12Z)/18:1(9Z)/0:0); DG(18:2(9Z,12Z)/18:2(9Z,12Z)/0:0); DG(18:2(9Z,12Z)/18:3(6Z,9Z,12Z)/0:0); DG(18:2(9Z,12Z)/18:3(9Z,12Z,15Z)/0:0); DG(18:2(9Z,12Z)/18:4(6Z,9Z,12Z,15Z)/0:0); DG(18:2(9Z,12Z)/20:0/0:0); DG(18:2(9Z,12Z)/20:1(11Z)/0:0); DG(18:2(9Z,12Z)/20:2(11Z,14Z)/0:0); DG(18:2(9Z,12Z)/20:3(5Z,8Z,11Z)/0:0); DG(18:2(9Z,12Z)/20:3(8Z,11Z,14Z)/0:0); DG(18:2(9Z,12Z)/20:4(5Z,8Z,11Z,14Z)/0:0); DG(18:2(9Z,12Z)/20:4(8Z,11Z,14Z,17Z)/0:0); DG(18:2(9Z,12Z)/20:5(5Z,8Z,11Z,14Z,17Z)/0:0); DG(18:2(9Z,12Z)/22:0/0:0); DG(18:2(9Z,12Z)/22:1(13Z)/0:0); DG(18:2(9Z,12Z)/22:2(13Z,16Z)/0:0); DG(18:2(9Z,12Z)/22:4(7Z,10Z,13Z,16Z)/0:0); DG(18:2(9Z,12Z)/22:5(4Z,7Z,10Z,13Z,16Z)/0:0); DG(18:2(9Z,12Z)/22:5(7Z,10Z,13Z,16Z,19Z)/0:0); DG(18:2(9Z,12Z)/22:6(4Z,7Z,10Z,13Z,16Z,19Z)/0:0); DG(18:2(9Z,12Z)/24:0/0:0); DG(18:2(9Z,12Z)/24:1(15Z)/0:0); DG(18:3(6Z,9Z,12Z)/14:0/0:0); DG(18:3(6Z,9Z,12Z)/14:1(9Z)/0:0); DG(18:3(6Z,9Z,12Z)/15:0/0:0); DG(18:3(6Z,9Z,12Z)/16:0/0:0); DG(18:3(6Z,9Z,12Z)/16:1(9Z)/0:0); DG(18:3(6Z,9Z,12Z)/18:0/0:0); DG(18:3(6Z,9Z,12Z)/18:1(11Z)/0:0); DG(18:3(6Z,9Z,12Z)/18:1(9Z)/0:0); DG(18:3(6Z,9Z,12Z)/18:2(9Z,12Z)/0:0); DG(18:3(6Z,9Z,12Z)/18:3(6Z,9Z,12Z)/0:0); DG(18:3(6Z,9Z,12Z)/18:3(9Z,12Z,15Z)/0:0); DG(18:3(6Z,9Z,12Z)/18:4(6Z,9Z,12Z,15Z)/0:0); DG(18:3(6Z,9Z,12Z)/20:0/0:0); DG(18:3(6Z,9Z,12Z)/20:1(11Z)/0:0); DG(18:3(6Z,9Z,12Z)/20:2(11Z,14Z)/0:0); DG(18:3(6Z,9Z,12Z)/20:3(5Z,8Z,11Z)/0:0); DG(18:3(6Z,9Z,12Z)/20:3(8Z,11Z,14Z)/0:0); DG(18:3(6Z,9Z,12Z)/20:4(5Z,8Z,11Z,14Z)/0:0); DG(18:3(6Z,9Z,12Z)/20:4(8Z,11Z,14Z,17Z)/0:0); DG(18:3(6Z,9Z,12Z)/20:5(5Z,8Z,11Z,14Z,17Z)/0:0); DG(18:3(6Z,9Z,12Z)/22:0/0:0); DG(18:3(6Z,9Z,12Z)/22:1(13Z)/0:0); DG(18:3(6Z,9Z,12Z)/22:2(13Z,16Z)/0:0); DG(18:3(6Z,9Z,12Z)/22:4(7Z,10Z,13Z,16Z)/0:0); DG(18:3(6Z,9Z,12Z)/22:5(4Z,7Z,10Z,13Z,16Z)/0:0); DG(18:3(6Z,9Z,12Z)/22:5(7Z,10Z,13Z,16Z,19Z)/0:0); DG(18:3(6Z,9Z,12Z)/22:6(4Z,7Z,10Z,13Z,16Z,19Z)/0:0); DG(18:3(6Z,9Z,12Z)/24:0/0:0); DG(18:3(6Z,9Z,12Z)/24:1(15Z)/0:0); DG(18:3(9Z,12Z,15Z)/14:0/0:0); DG(18:3(9Z,12Z,15Z)/14:1(9Z)/0:0); DG(18:3(9Z,12Z,15Z)/15:0/0:0); DG(18:3(9Z,12Z,15Z)/16:0/0:0); DG(18:3(9Z,12Z,15Z)/16:1(9Z)/0:0); DG(18:3(9Z,12Z,15Z)/18:0/0:0); DG(18:3(9Z,12Z,15Z)/18:1(11Z)/0:0); DG(18:3(9Z,12Z,15Z)/18:1(9Z)/0:0); DG(18:3(9Z,12Z,15Z)/18:2(9Z,12Z)/0:0); DG(18:3(9Z,12Z,15Z)/18:3(6Z,9Z,12Z)/0:0); DG(18:3(9Z,12Z,15Z)/18:3(9Z,12Z,15Z)/0:0); DG(18:3(9Z,12Z,15Z)/18:4(6Z,9Z,12Z,15Z)/0:0); DG(18:3(9Z,12Z,15Z)/20:0/0:0); DG(18:3(9Z,12Z,15Z)/20:1(11Z)/0:0); DG(18:3(9Z,12Z,15Z)/20:2(11Z,14Z)/0:0); DG(18:3(9Z,12Z,15Z)/20:3(5Z,8Z,11Z)/0:0); DG(18:3(9Z,12Z,15Z)/20:3(8Z,11Z,14Z)/0:0); DG(18:3(9Z,12Z,15Z)/20:4(5Z,8Z,11Z,14Z)/0:0); DG(18:3(9Z,12Z,15Z)/20:4(8Z,11Z,14Z,17Z)/0:0); DG(18:3(9Z,12Z,15Z)/20:5(5Z,8Z,11Z,14Z,17Z)/0:0); DG(18:3(9Z,12Z,15Z)/22:0/0:0); DG(18:3(9Z,12Z,15Z)/22:1(13Z)/0:0); DG(18:3(9Z,12Z,15Z)/22:2(13Z,16Z)/0:0); DG(18:3(9Z,12Z,15Z)/22:4(7Z,10Z,13Z,16Z)/0:0); DG(18:3(9Z,12Z,15Z)/22:5(4Z,7Z,10Z,13Z,16Z)/0:0); DG(18:3(9Z,12Z,15Z)/22:5(7Z,10Z,13Z,16Z,19Z)/0:0); DG(18:3(9Z,12Z,15Z)/22:6(4Z,7Z,10Z,13Z,16Z,19Z)/0:0); DG(18:3(9Z,12Z,15Z)/24:0/0:0); DG(18:3(9Z,12Z,15Z)/24:1(15Z)/0:0); DG(18:4(6Z,9Z,12Z,15Z)/14:0/0:0); DG(18:4(6Z,9Z,12Z,15Z)/14:1(9Z)/0:0); DG(18:4(6Z,9Z,12Z,15Z)/15:0/0:0); DG(18:4(6Z,9Z,12Z,15Z)/16:0/0:0); DG(18:4(6Z,9Z,12Z,15Z)/16:1(9Z)/0:0); DG(18:4(6Z,9Z,12Z,15Z)/18:0/0:0); DG(18:4(6Z,9Z,12Z,15Z)/18:1(11Z)/0:0); DG(18:4(6Z,9Z,12Z,15Z)/18:1(9Z)/0:0); DG(18:4(6Z,9Z,12Z,15Z)/18:2(9Z,12Z)/0:0); DG(18:4(6Z,9Z,12Z,15Z)/18:3(6Z,9Z,12Z)/0:0); DG(18:4(6Z,9Z,12Z,15Z)/18:3(9Z,12Z,15Z)/0:0); DG(18:4(6Z,9Z,12Z,15Z)/18:4(6Z,9Z,12Z,15Z)/0:0); DG(18:4(6Z,9Z,12Z,15Z)/20:0/0:0); DG(18:4(6Z,9Z,12Z,15Z)/20:1(11Z)/0:0); DG(18:4(6Z,9Z,12Z,15Z)/20:2(11Z,14Z)/0:0); DG(18:4(6Z,9Z,12Z,15Z)/20:3(5Z,8Z,11Z)/0:0); DG(18:4(6Z,9Z,12Z,15Z)/20:3(8Z,11Z,14Z)/0:0); DG(18:4(6Z,9Z,12Z,15Z)/20:4(5Z,8Z,11Z,14Z)/0:0); DG(18:4(6Z,9Z,12Z,15Z)/20:4(8Z,11Z,14Z,17Z)/0:0); DG(18:4(6Z,9Z,12Z,15Z)/20:5(5Z,8Z,11Z,14Z,17Z)/0:0); DG(18:4(6Z,9Z,12Z,15Z)/22:0/0:0); DG(18:4(6Z,9Z,12Z,15Z)/22:1(13Z)/0:0); DG(18:4(6Z,9Z,12Z,15Z)/22:2(13Z,16Z)/0:0); DG(18:4(6Z,9Z,12Z,15Z)/22:4(7Z,10Z,13Z,16Z)/0:0); DG(18:4(6Z,9Z,12Z,15Z)/22:5(4Z,7Z,10Z,13Z,16Z)/0:0); DG(18:4(6Z,9Z,12Z,15Z)/22:5(7Z,10Z,13Z,16Z,19Z)/0:0); DG(18:4(6Z,9Z,12Z,15Z)/22:6(4Z,7Z,10Z,13Z,16Z,19Z)/0:0); DG(18:4(6Z,9Z,12Z,15Z)/24:0/0:0); DG(18:4(6Z,9Z,12Z,15Z)/24:1(15Z)/0:0); DG(20:0/14:0/0:0); DG(20:0/14:1(9Z)/0:0); DG(20:0/15:0/0:0); DG(20:0/16:0/0:0); DG(20:0/16:1(9Z)/0:0); DG(20:0/18:0/0:0); DG(20:0/18:1(11Z)/0:0); DG(20:0/18:1(9Z)/0:0); DG(20:0/18:2(9Z,12Z)/0:0); DG(20:0/18:3(6Z,9Z,12Z)/0:0); DG(20:0/18:3(9Z,12Z,15Z)/0:0); DG(20:0/18:4(6Z,9Z,12Z,15Z)/0:0); DG(20:0/20:0/0:0); DG(20:0/20:1(11Z)/0:0); DG(20:0/20:2(11Z,14Z)/0:0); DG(20:0/20:3(5Z,8Z,11Z)/0:0); DG(20:0/20:3(8Z,11Z,14Z)/0:0); DG(20:0/20:4(5Z,8Z,11Z,14Z)/0:0); DG(20:0/20:4(8Z,11Z,14Z,17Z)/0:0); DG(20:0/20:5(5Z,8Z,11Z,14Z,17Z)/0:0); DG(20:0/22:0/0:0); DG(20:0/22:1(13Z)/0:0); DG(20:0/22:2(13Z,16Z)/0:0); DG(20:0/22:4(7Z,10Z,13Z,16Z)/0:0); DG(20:0/22:5(4Z,7Z,10Z,13Z,16Z)/0:0); DG(20:0/22:5(7Z,10Z,13Z,16Z,19Z)/0:0); DG(20:0/22:6(4Z,7Z,10Z,13Z,16Z,19Z)/0:0); DG(20:0/24:0/0:0); DG(20:0/24:1(15Z)/0:0); DG(20:1(11Z)/14:0/0:0); DG(20:1(11Z)/14:1(9Z)/0:0); DG(20:1(11Z)/15:0/0:0); DG(20:1(11Z)/16:0/0:0); DG(20:1(11Z)/16:1(9Z)/0:0); DG(20:1(11Z)/18:0/0:0); DG(20:1(11Z)/18:1(11Z)/0:0); DG(20:1(11Z)/18:1(9Z)/0:0); DG(20:1(11Z)/18:2(9Z,12Z)/0:0); DG(20:1(11Z)/18:3(6Z,9Z,12Z)/0:0); DG(20:1(11Z)/18:3(9Z,12Z,15Z)/0:0); DG(20:1(11Z)/18:4(6Z,9Z,12Z,15Z)/0:0); DG(20:1(11Z)/20:0/0:0); DG(20:1(11Z)/20:1(11Z)/0:0); DG(20:1(11Z)/20:2(11Z,14Z)/0:0); DG(20:1(11Z)/20:3(5Z,8Z,11Z)/0:0); DG(20:1(11Z)/20:3(8Z,11Z,14Z)/0:0); DG(20:1(11Z)/20:4(5Z,8Z,11Z,14Z)/0:0); DG(20:1(11Z)/20:4(8Z,11Z,14Z,17Z)/0:0); DG(20:1(11Z)/20:5(5Z,8Z,11Z,14Z,17Z)/0:0); DG(20:1(11Z)/22:0/0:0); DG(20:1(11Z)/22:1(13Z)/0:0); DG(20:1(11Z)/22:2(13Z,16Z)/0:0); DG(20:1(11Z)/22:4(7Z,10Z,13Z,16Z)/0:0); DG(20:1(11Z)/22:5(4Z,7Z,10Z,13Z,16Z)/0:0); DG(20:1(11Z)/22:5(7Z,10Z,13Z,16Z,19Z)/0:0); DG(20:1(11Z)/22:6(4Z,7Z,10Z,13Z,16Z,19Z)/0:0); DG(20:1(11Z)/24:0/0:0); DG(20:1(11Z)/24:1(15Z)/0:0); DG(20:2(11Z,14Z)/14:0/0:0); DG(20:2(11Z,14Z)/14:1(9Z)/0:0); DG(20:2(11Z,14Z)/15:0/0:0); DG(20:2(11Z,14Z)/16:0/0:0); DG(20:2(11Z,14Z)/16:1(9Z)/0:0); DG(20:2(11Z,14Z)/18:0/0:0); DG(20:2(11Z,14Z)/18:1(11Z)/0:0); DG(20:2(11Z,14Z)/18:1(9Z)/0:0); DG(20:2(11Z,14Z)/18:2(9Z,12Z)/0:0); DG(20:2(11Z,14Z)/18:3(6Z,9Z,12Z)/0:0); DG(20:2(11Z,14Z)/18:3(9Z,12Z,15Z)/0:0); DG(20:2(11Z,14Z)/18:4(6Z,9Z,12Z,15Z)/0:0); DG(20:2(11Z,14Z)/20:0/0:0); DG(20:2(11Z,14Z)/20:1(11Z)/0:0); DG(20:2(11Z,14Z)/20:2(11Z,14Z)/0:0); DG(20:2(11Z,14Z)/20:3(5Z,8Z,11Z)/0:0); DG(20:2(11Z,14Z)/20:3(8Z,11Z,14Z)/0:0); DG(20:2(11Z,14Z)/20:4(5Z,8Z,11Z,14Z)/0:0); DG(20:2(11Z,14Z)/20:4(8Z,11Z,14Z,17Z)/0:0); DG(20:2(11Z,14Z)/20:5(5Z,8Z,11Z,14Z,17Z)/0:0); DG(20:2(11Z,14Z)/22:0/0:0); DG(20:2(11Z,14Z)/22:1(13Z)/0:0); DG(20:2(11Z,14Z)/22:2(13Z,16Z)/0:0); DG(20:2(11Z,14Z)/22:4(7Z,10Z,13Z,16Z)/0:0); DG(20:2(11Z,14Z)/22:5(4Z,7Z,10Z,13Z,16Z)/0:0); DG(20:2(11Z,14Z)/22:5(7Z,10Z,13Z,16Z,19Z)/0:0); DG(20:2(11Z,14Z)/22:6(4Z,7Z,10Z,13Z,16Z,19Z)/0:0); DG(20:2(11Z,14Z)/24:0/0:0); DG(20:2(11Z,14Z)/24:1(15Z)/0:0); DG(20:3(5Z,8Z,11Z)/14:0/0:0); DG(20:3(5Z,8Z,11Z)/14:1(9Z)/0:0); DG(20:3(5Z,8Z,11Z)/15:0/0:0); DG(20:3(5Z,8Z,11Z)/16:0/0:0); DG(20:3(5Z,8Z,11Z)/16:1(9Z)/0:0); DG(20:3(5Z,8Z,11Z)/18:0/0:0); DG(20:3(5Z,8Z,11Z)/18:1(11Z)/0:0); DG(20:3(5Z,8Z,11Z)/18:1(9Z)/0:0); DG(20:3(5Z,8Z,11Z)/18:2(9Z,12Z)/0:0); DG(20:3(5Z,8Z,11Z)/18:3(6Z,9Z,12Z)/0:0); DG(20:3(5Z,8Z,11Z)/18:3(9Z,12Z,15Z)/0:0); DG(20:3(5Z,8Z,11Z)/18:4(6Z,9Z,12Z,15Z)/0:0); DG(20:3(5Z,8Z,11Z)/20:0/0:0); DG(20:3(5Z,8Z,11Z)/20:1(11Z)/0:0); DG(20:3(5Z,8Z,11Z)/20:2(11Z,14Z)/0:0); DG(20:3(5Z,8Z,11Z)/20:3(5Z,8Z,11Z)/0:0); DG(20:3(5Z,8Z,11Z)/20:3(8Z,11Z,14Z)/0:0); DG(20:3(5Z,8Z,11Z)/20:4(5Z,8Z,11Z,14Z)/0:0); DG(20:3(5Z,8Z,11Z)/20:4(8Z,11Z,14Z,17Z)/0:0); DG(20:3(5Z,8Z,11Z)/20:5(5Z,8Z,11Z,14Z,17Z)/0:0); DG(20:3(5Z,8Z,11Z)/22:0/0:0); DG(20:3(5Z,8Z,11Z)/22:1(13Z)/0:0); DG(20:3(5Z,8Z,11Z)/22:2(13Z,16Z)/0:0); DG(20:3(5Z,8Z,11Z)/22:4(7Z,10Z,13Z,16Z)/0:0); DG(20:3(5Z,8Z,11Z)/22:5(4Z,7Z,10Z,13Z,16Z)/0:0); DG(20:3(5Z,8Z,11Z)/22:5(7Z,10Z,13Z,16Z,19Z)/0:0); DG(20:3(5Z,8Z,11Z)/22:6(4Z,7Z,10Z,13Z,16Z,19Z)/0:0); DG(20:3(5Z,8Z,11Z)/24:0/0:0); DG(20:3(5Z,8Z,11Z)/24:1(15Z)/0:0); DG(20:3(8Z,11Z,14Z)/14:0/0:0); DG(20:3(8Z,11Z,14Z)/14:1(9Z)/0:0); DG(20:3(8Z,11Z,14Z)/15:0/0:0); DG(20:3(8Z,11Z,14Z)/16:0/0:0); DG(20:3(8Z,11Z,14Z)/16:1(9Z)/0:0); DG(20:3(8Z,11Z,14Z)/18:0/0:0); DG(20:3(8Z,11Z,14Z)/18:1(11Z)/0:0); DG(20:3(8Z,11Z,14Z)/18:1(9Z)/0:0); DG(20:3(8Z,11Z,14Z)/18:2(9Z,12Z)/0:0); DG(20:3(8Z,11Z,14Z)/18:3(6Z,9Z,12Z)/0:0); DG(20:3(8Z,11Z,14Z)/18:3(9Z,12Z,15Z)/0:0); DG(20:3(8Z,11Z,14Z)/18:4(6Z,9Z,12Z,15Z)/0:0); DG(20:3(8Z,11Z,14Z)/20:0/0:0); DG(20:3(8Z,11Z,14Z)/20:1(11Z)/0:0); DG(20:3(8Z,11Z,14Z)/20:2(11Z,14Z)/0:0); DG(20:3(8Z,11Z,14Z)/20:3(5Z,8Z,11Z)/0:0); DG(20:3(8Z,11Z,14Z)/20:3(8Z,11Z,14Z)/0:0); DG(20:3(8Z,11Z,14Z)/20:4(5Z,8Z,11Z,14Z)/0:0); DG(20:3(8Z,11Z,14Z)/20:4(8Z,11Z,14Z,17Z)/0:0); DG(20:3(8Z,11Z,14Z)/20:5(5Z,8Z,11Z,14Z,17Z)/0:0); DG(20:3(8Z,11Z,14Z)/22:0/0:0); DG(20:3(8Z,11Z,14Z)/22:1(13Z)/0:0); DG(20:3(8Z,11Z,14Z)/22:2(13Z,16Z)/0:0); DG(20:3(8Z,11Z,14Z)/22:4(7Z,10Z,13Z,16Z)/0:0); DG(20:3(8Z,11Z,14Z)/22:5(4Z,7Z,10Z,13Z,16Z)/0:0); DG(20:3(8Z,11Z,14Z)/22:5(7Z,10Z,13Z,16Z,19Z)/0:0); DG(20:3(8Z,11Z,14Z)/22:6(4Z,7Z,10Z,13Z,16Z,19Z)/0:0); DG(20:3(8Z,11Z,14Z)/24:0/0:0); DG(20:3(8Z,11Z,14Z)/24:1(15Z)/0:0); DG(20:4(5Z,8Z,11Z,14Z)/14:0/0:0); DG(20:4(5Z,8Z,11Z,14Z)/14:1(9Z)/0:0); DG(20:4(5Z,8Z,11Z,14Z)/15:0/0:0); DG(20:4(5Z,8Z,11Z,14Z)/16:0/0:0); DG(20:4(5Z,8Z,11Z,14Z)/16:1(9Z)/0:0); DG(20:4(5Z,8Z,11Z,14Z)/18:0/0:0); DG(20:4(5Z,8Z,11Z,14Z)/18:1(11Z)/0:0); DG(20:4(5Z,8Z,11Z,14Z)/18:1(9Z)/0:0); DG(20:4(5Z,8Z,11Z,14Z)/18:2(9Z,12Z)/0:0); DG(20:4(5Z,8Z,11Z,14Z)/18:3(6Z,9Z,12Z)/0:0); DG(20:4(5Z,8Z,11Z,14Z)/18:3(9Z,12Z,15Z)/0:0); DG(20:4(5Z,8Z,11Z,14Z)/18:4(6Z,9Z,12Z,15Z)/0:0); DG(20:4(5Z,8Z,11Z,14Z)/20:0/0:0); DG(20:4(5Z,8Z,11Z,14Z)/20:1(11Z)/0:0); DG(20:4(5Z,8Z,11Z,14Z)/20:2(11Z,14Z)/0:0); DG(20:4(5Z,8Z,11Z,14Z)/20:3(5Z,8Z,11Z)/0:0); DG(20:4(5Z,8Z,11Z,14Z)/20:3(8Z,11Z,14Z)/0:0); DG(20:4(5Z,8Z,11Z,14Z)/20:4(5Z,8Z,11Z,14Z)/0:0); DG(20:4(5Z,8Z,11Z,14Z)/20:4(8Z,11Z,14Z,17Z)/0:0); DG(20:4(5Z,8Z,11Z,14Z)/20:5(5Z,8Z,11Z,14Z,17Z)/0:0); DG(20:4(5Z,8Z,11Z,14Z)/22:0/0:0); DG(20:4(5Z,8Z,11Z,14Z)/22:1(13Z)/0:0); DG(20:4(5Z,8Z,11Z,14Z)/22:2(13Z,16Z)/0:0); DG(20:4(5Z,8Z,11Z,14Z)/22:4(7Z,10Z,13Z,16Z)/0:0); DG(20:4(5Z,8Z,11Z,14Z)/22:5(4Z,7Z,10Z,13Z,16Z)/0:0); DG(20:4(5Z,8Z,11Z,14Z)/22:5(7Z,10Z,13Z,16Z,19Z)/0:0); DG(20:4(5Z,8Z,11Z,14Z)/22:6(4Z,7Z,10Z,13Z,16Z,19Z)/0:0); DG(20:4(5Z,8Z,11Z,14Z)/24:0/0:0); DG(20:4(5Z,8Z,11Z,14Z)/24:1(15Z)/0:0); DG(20:4(8Z,11Z,14Z,17Z)/14:0/0:0); DG(20:4(8Z,11Z,14Z,17Z)/14:1(9Z)/0:0); DG(20:4(8Z,11Z,14Z,17Z)/15:0/0:0); DG(20:4(8Z,11Z,14Z,17Z)/16:0/0:0); DG(20:4(8Z,11Z,14Z,17Z)/16:1(9Z)/0:0); DG(20:4(8Z,11Z,14Z,17Z)/18:0/0:0); DG(20:4(8Z,11Z,14Z,17Z)/18:1(11Z)/0:0); DG(20:4(8Z,11Z,14Z,17Z)/18:1(9Z)/0:0); DG(20:4(8Z,11Z,14Z,17Z)/18:2(9Z,12Z)/0:0); DG(20:4(8Z,11Z,14Z,17Z)/18:3(6Z,9Z,12Z)/0:0); DG(20:4(8Z,11Z,14Z,17Z)/18:3(9Z,12Z,15Z)/0:0); DG(20:4(8Z,11Z,14Z,17Z)/18:4(6Z,9Z,12Z,15Z)/0:0); DG(20:4(8Z,11Z,14Z,17Z)/20:0/0:0); DG(20:4(8Z,11Z,14Z,17Z)/20:1(11Z)/0:0); DG(20:4(8Z,11Z,14Z,17Z)/20:2(11Z,14Z)/0:0); DG(20:4(8Z,11Z,14Z,17Z)/20:3(5Z,8Z,11Z)/0:0); DG(20:4(8Z,11Z,14Z,17Z)/20:3(8Z,11Z,14Z)/0:0); DG(20:4(8Z,11Z,14Z,17Z)/20:4(5Z,8Z,11Z,14Z)/0:0); DG(20:4(8Z,11Z,14Z,17Z)/20:4(8Z,11Z,14Z,17Z)/0:0); DG(20:4(8Z,11Z,14Z,17Z)/20:5(5Z,8Z,11Z,14Z,17Z)/0:0); DG(20:4(8Z,11Z,14Z,17Z)/22:0/0:0); DG(20:4(8Z,11Z,14Z,17Z)/22:1(13Z)/0:0); DG(20:4(8Z,11Z,14Z,17Z)/22:2(13Z,16Z)/0:0); DG(20:4(8Z,11Z,14Z,17Z)/22:4(7Z,10Z,13Z,16Z)/0:0); DG(20:4(8Z,11Z,14Z,17Z)/22:5(4Z,7Z,10Z,13Z,16Z)/0:0); DG(20:4(8Z,11Z,14Z,17Z)/22:5(7Z,10Z,13Z,16Z,19Z)/0:0); DG(20:4(8Z,11Z,14Z,17Z)/22:6(4Z,7Z,10Z,13Z,16Z,19Z)/0:0); DG(20:4(8Z,11Z,14Z,17Z)/24:0/0:0); DG(20:4(8Z,11Z,14Z,17Z)/24:1(15Z)/0:0); DG(20:5(5Z,8Z,11Z,14Z,17Z)/14:0/0:0); DG(20:5(5Z,8Z,11Z,14Z,17Z)/14:1(9Z)/0:0); DG(20:5(5Z,8Z,11Z,14Z,17Z)/15:0/0:0); DG(20:5(5Z,8Z,11Z,14Z,17Z)/16:0/0:0); DG(20:5(5Z,8Z,11Z,14Z,17Z)/16:1(9Z)/0:0); DG(20:5(5Z,8Z,11Z,14Z,17Z)/18:0/0:0); DG(20:5(5Z,8Z,11Z,14Z,17Z)/18:1(11Z)/0:0); DG(20:5(5Z,8Z,11Z,14Z,17Z)/18:1(9Z)/0:0); DG(20:5(5Z,8Z,11Z,14Z,17Z)/18:2(9Z,12Z)/0:0); DG(20:5(5Z,8Z,11Z,14Z,17Z)/18:3(6Z,9Z,12Z)/0:0); DG(20:5(5Z,8Z,11Z,14Z,17Z)/18:3(9Z,12Z,15Z)/0:0); DG(20:5(5Z,8Z,11Z,14Z,17Z)/18:4(6Z,9Z,12Z,15Z)/0:0); DG(20:5(5Z,8Z,11Z,14Z,17Z)/20:0/0:0); DG(20:5(5Z,8Z,11Z,14Z,17Z)/20:1(11Z)/0:0); DG(20:5(5Z,8Z,11Z,14Z,17Z)/20:2(11Z,14Z)/0:0); DG(20:5(5Z,8Z,11Z,14Z,17Z)/20:3(5Z,8Z,11Z)/0:0); DG(20:5(5Z,8Z,11Z,14Z,17Z)/20:3(8Z,11Z,14Z)/0:0); DG(20:5(5Z,8Z,11Z,14Z,17Z)/20:4(5Z,8Z,11Z,14Z)/0:0); DG(20:5(5Z,8Z,11Z,14Z,17Z)/20:4(8Z,11Z,14Z,17Z)/0:0); DG(20:5(5Z,8Z,11Z,14Z,17Z)/20:5(5Z,8Z,11Z,14Z,17Z)/0:0); DG(20:5(5Z,8Z,11Z,14Z,17Z)/22:0/0:0); DG(20:5(5Z,8Z,11Z,14Z,17Z)/22:1(13Z)/0:0); DG(20:5(5Z,8Z,11Z,14Z,17Z)/22:2(13Z,16Z)/0:0); DG(20:5(5Z,8Z,11Z,14Z,17Z)/22:4(7Z,10Z,13Z,16Z)/0:0); DG(20:5(5Z,8Z,11Z,14Z,17Z)/22:5(4Z,7Z,10Z,13Z,16Z)/0:0); DG(20:5(5Z,8Z,11Z,14Z,17Z)/22:5(7Z,10Z,13Z,16Z,19Z)/0:0); DG(20:5(5Z,8Z,11Z,14Z,17Z)/22:6(4Z,7Z,10Z,13Z,16Z,19Z)/0:0); DG(20:5(5Z,8Z,11Z,14Z,17Z)/24:0/0:0); DG(20:5(5Z,8Z,11Z,14Z,17Z)/24:1(15Z)/0:0); DG(22:0/14:0/0:0); DG(22:0/14:1(9Z)/0:0); DG(22:0/15:0/0:0); DG(22:0/16:0/0:0); DG(22:0/16:1(9Z)/0:0); DG(22:0/18:0/0:0); DG(22:0/18:1(11Z)/0:0); DG(22:0/18:1(9Z)/0:0); DG(22:0/18:2(9Z,12Z)/0:0); DG(22:0/18:3(6Z,9Z,12Z)/0:0); DG(22:0/18:3(9Z,12Z,15Z)/0:0); DG(22:0/18:4(6Z,9Z,12Z,15Z)/0:0); DG(22:0/20:0/0:0); DG(22:0/20:1(11Z)/0:0); DG(22:0/20:2(11Z,14Z)/0:0); DG(22:0/20:3(5Z,8Z,11Z)/0:0); DG(22:0/20:3(8Z,11Z,14Z)/0:0); DG(22:0/20:4(5Z,8Z,11Z,14Z)/0:0); DG(22:0/20:4(8Z,11Z,14Z,17Z)/0:0); DG(22:0/20:5(5Z,8Z,11Z,14Z,17Z)/0:0)